Cecum.out.p_ctg.gfa.seq.fa.len.linear.fa.bin.510 (ParkinsonLab/ChickenGIT_modeling): dTDP-L-rhamnose biosynthesis
Organism: an organism or community that the file does not name
5 reactions and 1 gene.

reaction | equation | compartment | EC | gene rule | PMID
rxn00704_c0: alpha-D-Glucose 1-phosphate 1,6-phosphomutase | Glucose-1-phosphate <-> D-glucose-6-phosphate | cytosol | 5.4.2.2, 2.7.5.1 | sequence_1_1176593_1178155 | -
rxn00778_c0: D-Ribose 1,5-phosphomutase | Ribose 1-phosphate <-> ribose-5-phosphate | cytosol | 5.4.2.2, 2.7.5.1 | sequence_1_1176593_1178155 | -
rxn02379_c0: alpha-D-Hexose 1-phosphate 1,6-phosphomutase | alpha-D-Hexose 1-phosphate <-> alpha-D-Hexose 6-phosphate | cytosol | 5.4.2.2, 2.7.5.1 | sequence_1_1176593_1178155 | -
rxn12204_c0: alpha-D-glucose 1,6-phosphomutase | Glucose-1-phosphate <-> beta-D-Glucose 6-phosphate | cytosol | 5.4.2.2, 2.7.5.1 | sequence_1_1176593_1178155 | -
rxn15115_c0: D-Ribose 1,5-phosphomutase | Ribose 1-phosphate <-> alpha-D-Ribose 5-phosphate | cytosol | 5.4.2.2, 2.7.5.1 | sequence_1_1176593_1178155 | -